Citrate cycle (TCA cycle) - Campylobacter jejuni subsp. jejuni ICDCCJ07001
KEGG pathway cjn00020
Organism: Campylobacter jejuni subsp. jejuni ICDCCJ07001 (Prokaryotes > Bacteria > Campylobacterota > Campylobacter)
Genes are placed on KEGG's reference pathway by orthology. The organism may not use every step.
Class: Metabolism > Carbohydrate metabolism

The citrate cycle (TCA cycle, Krebs cycle) is an important aerobic pathway for the final steps of the oxidation of carbohydrates and fatty acids. The cycle starts with acetyl-CoA, the activated form of acetate, derived from glycolysis and pyruvate oxidation for carbohydrates and from beta oxidation of fatty acids. The two-carbon acetyl group in acetyl-CoA is transferred to the four-carbon compound of oxaloacetate to form the six-carbon compound of citrate. In a series of reactions two carbons in citrate are oxidized to CO2 and the reaction pathway supplies NADH for use in the oxidative phosphorylation and other metabolic processes. The pathway also supplies important precursor metabolites including 2-oxoglutarate. At the end of the cycle the remaining four-carbon part is transformed back to oxaloacetate. According to the genome sequence data, many organisms seem to lack genes for the full cycle, but contain genes for specific segments.

Citrate cycle, first carbon oxidation, oxaloacetate => 2-oxoglutarate (module M00010, complete in this genome):
Step 1: Oxaloacetate + Acetyl-CoA <=> Citrate. Citrate + CoA <=> Acetyl-CoA + H2O + Oxaloacetate (R00351, EC 2.3.3.1). Catalysed by citrate synthase: ICDCCJ07001_1590.
Step 2: Citrate <=> Isocitrate. Citrate <=> cis-Aconitate + H2O (R01325, EC 4.2.1.3). Catalysed by aconitate hydratase 2 / 2-methylisocitrate dehydratase: ICDCCJ07001_804. Then: Isocitrate <=> cis-Aconitate + H2O (R01900, EC 4.2.1.3). Catalysed by aconitate hydratase 2 / 2-methylisocitrate dehydratase: ICDCCJ07001_804. Alternatively: Citrate <=> Isocitrate (R01324, EC 4.2.1.3). Catalysed by aconitate hydratase 2 / 2-methylisocitrate dehydratase: ICDCCJ07001_804.
Step 3: Isocitrate => 2-Oxoglutarate. Isocitrate + NADP+ <=> Oxalosuccinate + NADPH + H+ (R01899, EC 1.1.1.42). Catalysed by isocitrate dehydrogenase: ICDCCJ07001_478. Then: Oxalosuccinate <=> 2-Oxoglutarate + CO2 (R00268, EC 1.1.1.42). Catalysed by isocitrate dehydrogenase: ICDCCJ07001_478. Alternatively: Isocitrate + NADP+ <=> 2-Oxoglutarate + CO2 + NADPH + H+ (R00267, EC 1.1.1.42). Catalysed by isocitrate dehydrogenase: ICDCCJ07001_478.

Citrate cycle (TCA cycle, Krebs cycle) (module M00009, partly present):
Step 1: Acetyl-CoA + Oxaloacetate <=> Citrate. Reaction R00351 (ICDCCJ07001_1590), as in step 1 of module M00010.
Step 2: Citrate <=> Isocitrate. Reaction R01325 (ICDCCJ07001_804), as in step 2 of module M00010. Then: Reaction R01900 (ICDCCJ07001_804), as in step 2 of module M00010. Alternatively: Reaction R01324 (ICDCCJ07001_804), as in step 2 of module M00010.
Step 3: Isocitrate => 2-Oxoglutarate. Reaction R01899 (ICDCCJ07001_478), as in step 3 of module M00010. Then: Reaction R00268 (ICDCCJ07001_478), as in step 3 of module M00010. Alternatively: Reaction R00267 (ICDCCJ07001_478), as in step 3 of module M00010.
Step 4: 2-Oxoglutarate + Enzyme N6-(lipoyl)lysine => [Dihydrolipoyllysine-residue succinyltransferase] S-succinyldihydrolipoyllysine. Reaction R00621 then R03316 or R01700. No gene is listed for this step.
Step 5: [Dihydrolipoyllysine-residue succinyltransferase] S-succinyldihydrolipoyllysine <=> Succinyl-CoA + Enzyme N6-(dihydrolipoyl)lysine. Reaction R02570. No gene is listed for this step.
Step 6: Enzyme N6-(dihydrolipoyl)lysine <=> Enzyme N6-(lipoyl)lysine. Reaction R07618. No gene is listed for this step.
Alternative to steps 4-5: 2-Oxoglutarate <=> Succinyl-CoA. 2 Reduced ferredoxin + Succinyl-CoA + CO2 + 2 H+ <=> 2 Oxidized ferredoxin + 2-Oxoglutarate + CoA (R01197, EC 1.2.7.11, 1.2.7.3). Catalysed by 2-oxoglutarate/2-oxoacid ferredoxin oxidoreductase subunit alpha: ICDCCJ07001_483; 2-oxoglutarate/2-oxoacid ferredoxin oxidoreductase subunit beta: ICDCCJ07001_484; 2-oxoglutarate ferredoxin oxidoreductase subunit delta: ICDCCJ07001_482; 2-oxoglutarate ferredoxin oxidoreductase subunit gamma: ICDCCJ07001_485.
Step 7: Succinyl-CoA <=> Succinate. ATP + Succinate + CoA <=> ADP + Orthophosphate + Succinyl-CoA (R00405, EC 6.2.1.5). Catalysed by succinyl-CoA synthetase alpha subunit: ICDCCJ07001_481; succinyl-CoA synthetase beta subunit: ICDCCJ07001_480.
Step 8: Succinate <=> Fumarate. Quinone + Succinate <=> Hydroquinone + Fumarate (R02164, EC 1.3.5.1). Catalysed by succinate dehydrogenase flavoprotein subunit: ICDCCJ07001_373; succinate dehydrogenase iron-sulfur subunit: ICDCCJ07001_404; succinate dehydrogenase cytochrome b subunit: ICDCCJ07001_405; succinate dehydrogenase iron-sulfur subunit: ICDCCJ07001_374; succinate dehydrogenase subunit C: ICDCCJ07001_372.
Step 9: Fumarate <=> (S)-Malate. (S)-Malate <=> Fumarate + H2O (R01082, EC 4.2.1.2). Catalysed by fumarate hydratase, class II: ICDCCJ07001_1300.
Step 10: (S)-Malate => Oxaloacetate. (S)-Malate + NAD+ <=> Oxaloacetate + NADH + H+ (R00342, EC 1.1.1.37). Catalysed by malate dehydrogenase: ICDCCJ07001_479. Alternatively: (S)-Malate + Quinone <=> Oxaloacetate + Hydroquinone (R00361, EC 1.1.5.4). Catalysed by malate dehydrogenase (quinone): ICDCCJ07001_360.

Further reactions:
Pyruvate <=> Acetyl-CoA. 2 Reduced ferredoxin + Acetyl-CoA + CO2 + 2 H+ <=> 2 Oxidized ferredoxin + Pyruvate + CoA (R01196, EC 1.2.7.1, 1.2.7.11). Catalysed by 2-oxoglutarate/2-oxoacid ferredoxin oxidoreductase subunit alpha: ICDCCJ07001_483; 2-oxoglutarate/2-oxoacid ferredoxin oxidoreductase subunit beta: ICDCCJ07001_484; pyruvate-ferredoxin/flavodoxin oxidoreductase: ICDCCJ07001_1406.
Oxaloacetate => Phosphoenolpyruvate. ATP + Oxaloacetate <=> ADP + Phosphoenolpyruvate + CO2 (R00341, EC 4.1.1.49). Catalysed by phosphoenolpyruvate carboxykinase (ATP): ICDCCJ07001_884.
Pyruvate => Oxaloacetate. ATP + Pyruvate + HCO3- <=> ADP + Orthophosphate + Oxaloacetate (R00344, EC 6.4.1.1). Catalysed by pyruvate carboxylase subunit A: ICDCCJ07001_999; pyruvate carboxylase subunit B: ICDCCJ07001_885.

Compounds on the reference map, across all species:
Pyruvate; Acetyl-CoA; 2-Oxoglutarate; Oxaloacetate; Succinate; Thiamin diphosphate; Phosphoenolpyruvate; Succinyl-CoA; Fumarate; (S)-Malate; Citrate; Isocitrate; cis-Aconitate; 2-(alpha-Hydroxyethyl)thiamine diphosphate; Oxalosuccinate; 3-Carboxy-1-hydroxypropyl-ThPP; Enzyme N6-(lipoyl)lysine; Enzyme N6-(dihydrolipoyl)lysine; [Dihydrolipoyllysine-residue succinyltransferase] S-succinyldihydrolipoyllysine; [Dihydrolipoyllysine-residue acetyltransferase] S-acetyldihydrolipoyllysine

Modules complete in this genome:
Citrate cycle, first carbon oxidation, oxaloacetate => 2-oxoglutarate (M00010)
Gluconeogenesis, oxaloacetate => fructose-6P (M00003)
Pyruvate oxidation, pyruvate => acetyl-CoA (M00307)

Related pathways:
Glycolysis / Gluconeogenesis; Fatty acid biosynthesis; Oxidative phosphorylation; Arginine biosynthesis; Alanine, aspartate and glutamate metabolism; Valine, leucine and isoleucine degradation; Tyrosine metabolism; D-Amino acid metabolism; Glyoxylate and dicarboxylate metabolism
